Nicotinate and nicotinamide metabolism in Homo sapiens
Subsystem of model_modified (SysBioChalmers/EnzymeConstrained_humanModels), a genome-scale metabolic model of Homo sapiens. It holds 24 reactions and 27 genes.

reaction | equation | compartment | EC | gene rule | PMID
HMR_0712 | isocitrate + NADP+ → AKG + CO2 + NADPH | peroxisome | 1.1.1.42 | IDH1 | 15173171, 10521434
HMR_3992 | 2 ferricytochrome B5 + H+ + NADH ⇌ 2 ferrocytochrome B5 + NAD+ | cytosol | 1.6.2.2 | CYB5R4 or CYB5R3 or CYB5R1 or CYB5R5 | 2500149, 6841358, 7294831, 8143727
HMR_4267 | ATP + H+ + nicotinamide D-ribonucleotide → NAD+ + PPi | mitochondria | 2.7.7.1 | NMNAT1 | -
HMR_4269 | ATP + NAD+ → ADP + H+ + NADP+ | cytosol | 2.7.1.23 | NADK or NADK2 | 11594753
HMR_4270 | H2O + NADP+ → NAD+ + Pi | cytosol | 3.1.3.2 | ACP3 or ACP1 or PXYLP1 or ACP6 | -
HMR_4276 | ATP + H+ + nicotinate ribonucleotide ⇌ deamido-NAD + PPi | nucleus | 2.7.7.1 | NMNAT1 | -
HMR_4278 | ATP + deamido-NAD + NH3 → AMP + NAD+ + PPi | nucleus | 6.3.5.1 | NADSYN1 | -
HMR_7623 | L-arginine + NAD+ → omega-N-(ADP-D-ribosyl)-L-arginine + H+ + nicotinamide | cytosol | 2.4.2.31 | SIRT6 | -
HMR_4262 | nicotinamide D-ribonucleotide + PPi ⇌ H+ + nicotinamide + PRPP | cytosol | 2.4.2.12 | NAMPT | 12555668, 1443581, 14612543, 4344987, 6176238
HMR_7676 | nicotinamide + SAM → 1-methylnicotinamide + SAH | cytosol | 2.1.1.1 | NNMT | -
HMR_8791 | H+ + nicotinamide + ribose-1-phosphate ⇌ nicotinamide ribonucleoside + Pi | cytosol | 2.4.2.1 | PNP | -
HMR_4265 | ATP + nicotinamide ribonucleoside → ADP + H+ + nicotinamide D-ribonucleotide | cytosol | 2.7.1.22 | NMRK1 | -
HMR_4264 | H2O + nicotinamide D-ribonucleotide → nicotinamide ribonucleoside + Pi | cytosol | 3.1.3.5 | ACP3 or NT5C2 or NT5C3A or NT5C or NT5E or NT5C3B or NT5M | -
HMR_4259 | H2O + nicotinamide D-ribonucleotide → H+ + NH3 + nicotinate ribonucleotide | cytosol | 3.5.1.42 | - | 7021549
HMR_4252 | H2O + nicotinate ribonucleotide → nicotinate D-ribonucleoside + Pi | cytosol | 3.1.3.5 | ACP3 or NT5C2 or NT5C3A or NT5C or NT5E or NT5C3B or RBAK or NT5M | 11690631, 17405878, 6284244, 7999131
HMR_4253 | ATP + nicotinate D-ribonucleoside → ADP + H+ + nicotinate ribonucleotide | cytosol | - | NMRK1 | -
HMR_4254 | H+ + nicotinate + PRPP ⇌ nicotinate ribonucleotide + PPi | cytosol | 2.4.2.11 | NAPRT | 17604275
HMR_4257 | ATP + H+ + nicotinate ribonucleotide ⇌ deamido-NAD + PPi | cytosol | 2.7.7.1, 2.7.7.18 | NMNAT1 | -
HMR_4255 | deamido-NAD + H2O → AMP + 2 H+ + nicotinate ribonucleotide | cytosol | 3.6.1.22, 3.6.1.9 | ENPP1 | 11579996, 11946484
HMR_4260 | ATP + deamido-NAD + glutamine + H2O → AMP + glutamate + H+ + NAD+ + PPi | cytosol | 6.3.5.1 | NADSYN1 | 11947665, 12547821, 2107886
HMR_4261 | ATP + deamido-NAD + NH3 → AMP + NAD+ + PPi | cytosol | 6.3.5.1 | NADSYN1 | -
HMR_4662 | nicotinate D-ribonucleoside + Pi → H+ + nicotinate + ribose-1-phosphate | cytosol | 2.4.2.1 | PNP | 2301, 37803
HMR_7625 | L-arginine + H2O + NAD+ → N(omega)-(ADP-D-ribosyl)-L-arginine + nicotinamide | cytosol | 2.4.2.31 | SIRT6 | -
HMR_8790 | ATP + H+ + nicotinamide D-ribonucleotide → NAD+ + PPi | nucleus | 2.7.7.1 | NMNAT1 | -

Genes: IDH1, CYB5R4, CYB5R3, CYB5R1, CYB5R5, ACP3, NT5C2, NT5C3A, NT5C, NT5E, NT5C3B, RBAK, NT5M, NMRK1, NAPRT, ENPP1, NMNAT1, NADSYN1, NAMPT, NADK, NADK2, ACP1, PXYLP1, ACP6, PNP, SIRT6, NNMT